One subsystem of Coproplasma_stercoravium_corn_gapFilled_adapted (ParkinsonLab/Chicken_microbiome), a genome-scale metabolic model of an organism or community that the file does not name: 43 reactions and 2 genes.

1. 2,5-dioxopentanoate:NADP+ 5-oxidoreductase, EC 1.2.1.3, 1.1.1.70
   H2O + NADP + 2,5-Dioxopentanoate <-> 2 H+ + NADPH + 2-Oxoglutarate  (cytosol)
   Genes: k141_1588_1166_2461

2. Acetaldehyde:NAD+ oxidoreductase, EC 1.2.1.3, 1.1.1.70
   H2O + NAD + Acetaldehyde -> 2 H+ + NADH + Acetate  (cytosol)
   Genes: k141_1588_1166_2461

3. 3-aminopropanal:NAD+ oxidoreductase, EC 1.2.1.3, 1.1.1.70
   2 H+ + NADH + beta-Alanine <-> H2O + NAD + 3-Aminopropanal  (cytosol)
   Genes: k141_1588_1166_2461

4. D-Glyceraldehyde:NAD+ oxidoreductase, EC 1.2.1.3, 1.1.1.70
   H2O + NAD + D-Glyceraldehyde -> 2 H+ + NADH + Glycerate  (cytosol)
   Genes: k141_1588_1166_2461

5. 4-Aminobutyraldehyde:NAD+ oxidoreductase, EC 1.2.1.3, 1.1.1.70
   H2O + NADP + 4-Aminobutanal -> 2 H+ + NADPH + GABA  (cytosol)
   Genes: k141_1588_1166_2461

6. Tryptamine:oxygen oxidoreductase(deaminating)(flavin-containing), EC 1.4.3.21, 1.4.3.4, 1.4.3.9
   H2O + O2 + Tryptamine -> H2O2 + NH3 + Indoleacetaldehyde  (cytosol)
   Genes: k141_1732_3162_2092

7. Indole-3-acetaldehyde:NAD+ oxidoreductase, EC 1.2.1.3, 1.1.1.70
   H2O + NAD + Indoleacetaldehyde <-> 2 H+ + NADH + Indoleacetate  (cytosol)
   Genes: k141_1588_1166_2461

8. Tyramine:oxygen oxidoreductase(deaminating)(flavin-containing), EC 1.4.3.21, 1.4.3.4, 1.4.3.9
   H2O + O2 + Tyramine -> H2O2 + NH3 + 4-Hydroxyphenylacetaldehyde  (cytosol)
   Genes: k141_1732_3162_2092

9. Aminoacetone:oxygen oxidoreductase(deaminating)(flavin-containing), EC 1.4.3.21, 1.4.3.4, 1.4.3.9
   H2O + O2 + Aminoacetone -> H2O2 + NH3 + 2-Oxopropanal  (cytosol)
   Genes: k141_1732_3162_2092

10. ALDEHYDE DEHYDROGENASE, EC 1.2.1.3, 1.1.1.70
   H2O + NAD + 2-Oxopropanal -> Pyruvate + 2 H+ + NADH  (cytosol)
   Genes: k141_1588_1166_2461

11. 4-[(1R)-2-Amino-1-hydroxyethyl]-1,2-benzenediol:oxygen oxidoreductase(deaminating)(flavin-containing), EC 1.4.3.21, 1.4.3.4, 1.4.3.9
   H2O + O2 + Arterenol -> H2O2 + NH3 + 3,4-Dihydroxymandelaldehyde  (cytosol)
   Genes: k141_1732_3162_2092

12. 3,4-Dihydroxymandelaldehyde:NAD+ oxidoreductase, EC 1.2.1.3, 1.1.1.70
   H2O + NAD + 3,4-Dihydroxymandelaldehyde <-> 2 H+ + NADH + Dihydroxymandelic acid  (cytosol)
   Genes: k141_1588_1166_2461

13. 4-aminobutanal:NAD+ 1-oxidoreductase, EC 1.2.1.3, 1.1.1.70
   H2O + NAD + 4-Aminobutanal -> 2 H+ + NADH + GABA  (cytosol)
   Genes: k141_1588_1166_2461

14. Phenethylamine:oxygen oxidoreductase (deaminating), EC 1.4.3.21, 1.4.3.4, 1.4.3.9
   H2O + O2 + Phenethylamine -> H2O2 + NH3 + alpha-Tolualdehyde  (cytosol)
   Genes: k141_1732_3162_2092

15. 5-Hydroxytryptamine:oxygen oxidoreductase(deaminating)(flavin-containing), EC 1.4.3.21, 1.4.3.4, 1.4.3.9
   H2O + O2 + Serotonin -> H2O2 + NH3 + 5-Hydroxyindoleacetaldehyde  (cytosol)
   Genes: k141_1732_3162_2092

16. 5-Hydroxyindoleacetaldehyde:NAD+ oxidoreductase, EC 1.2.1.3, 1.1.1.70
   H2O + NAD + 5-Hydroxyindoleacetaldehyde <-> 2 H+ + NADH + 5-Hydroxyindoleacetate  (cytosol)
   Genes: k141_1588_1166_2461

17. 4-[(1R)-1-Hydroxy-2-(methylamino)ethyl]-1,2-benzenediol:oxygen oxidoreductase(deaminating)(flavin-containing), EC 1.4.3.21, 1.4.3.4, 1.4.3.9
   H2O + O2 + L-Adrenaline -> H2O2 + 3,4-Dihydroxymandelaldehyde + Methanamine  (cytosol)
   Genes: k141_1732_3162_2092

18. 2-Propyn-1-al:NAD+ oxidoreductase, EC 1.2.1.3, 1.1.1.70
   H2O + NAD + 2-Propyn-1-al <-> 2 H+ + NADH + Propynoate  (cytosol)
   Genes: k141_1588_1166_2461

19. D-Glucuronolactone:NAD+ oxidoreductase, EC 1.2.1.3, 1.1.1.70
   2 H2O + NAD + Glucurone -> 3 H+ + NADH + D-Glucarate  (cytosol)
   Genes: k141_1588_1166_2461

20. 4-Trimethylammoniobutanal:NAD+ 1-oxidoreductase, EC 1.2.1.3, 1.1.1.70
   H2O + NAD + 4-Trimethylammoniobutanal <-> 2 H+ + NADH + gamma-butyrobetaine  (cytosol)
   Genes: k141_1588_1166_2461

21. (S)-Methylmalonate semialdehyde:NAD+ oxidoreductase, EC 1.2.1.3, 1.1.1.70
   H2O + NAD + 3-Oxo-2-methylpropanoate <-> 2 H+ + NADH + Methylmalonate  (cytosol)
   Genes: k141_1588_1166_2461

22. N-Acetylputrescine:oxygen oxidoreductase(deaminating)(flavin-containing), EC 1.4.3.21, 1.4.3.4, 1.4.3.9
   H2O + O2 + N-Acetylputrescine -> H2O2 + NH3 + N4-Acetylaminobutanal  (cytosol)
   Genes: k141_1732_3162_2092

23. N4-Acetylaminobutanal:NAD+ oxidoreductase, EC 1.2.1.3, 1.1.1.70
   H2O + NAD + N4-Acetylaminobutanal <-> 2 H+ + NADH + 4-Acetamidobutanoate  (cytosol)
   Genes: k141_1588_1166_2461

24. Imidazole acetaldehyde:NAD+ oxidoreductase, EC 1.2.1.3, 1.1.1.70
   H2O + NAD + Imidazole acetaldehyde <-> 2 H+ + NADH + 4-Imidazoleacetate  (cytosol)
   Genes: k141_1588_1166_2461

25. 4-(2-Aminoethyl)-1,2-benzenediol:oxygen oxidoreductase(deaminating)(flavin-containing), EC 1.4.3.21, 1.4.3.4, 1.4.3.9
   H2O + O2 + Dopamine -> H2O2 + NH3 + Protocatechuatealdehyde  (cytosol)
   Genes: k141_1732_3162_2092

26. 3,4-Dihydroxyphenylacetaldehyde:NAD+ oxidoreductase, EC 1.2.1.3, 1.1.1.70
   H2O + NAD + Protocatechuatealdehyde <-> 2 H+ + NADH + Homoprotocatechuate  (cytosol)
   Genes: k141_1588_1166_2461

27. 3alpha,7alpha-Dihydroxy-5beta-cholestan-26-al:NAD+ oxidoreductase, EC 1.2.1.3, 1.1.1.70
   H2O + NAD + 3alpha,7alpha-Dihydroxy-5beta-cholestan-26-al <-> 2 H+ + NADH + 3alpha,7alpha-Dihydroxy-5beta-cholestanate  (cytosol)
   Genes: k141_1588_1166_2461

28. N-Methylhistamine:oxygen oxidoreductase (deaminating) (copper-containing), EC 1.4.3.21, 1.4.3.4, 1.4.3.9
   H2O + O2 + 3-Methylhistamine -> H2O2 + NH3 + Methylimidazoleacetaldehyde  (cytosol)
   Genes: k141_1732_3162_2092

29. 3-Methoxytyramine:oxygen oxidoreductase (deaminating) (copper-containing), EC 1.4.3.21, 1.4.3.4, 1.4.3.9
   H2O + O2 + 3-Methoxytyramine -> H2O2 + NH3 + 3-Methoxy-4-hydroxyphenylacetaldehyde  (cytosol)
   Genes: k141_1732_3162_2092

30. L-Normetanephrine:oxygen oxidoreductase (deaminating) (copper-containing), EC 1.4.3.21, 1.4.3.4, 1.4.3.9
   H2O + O2 + L-Normetanephrine -> H2O2 + NH3 + 3-Methoxy-4-hydroxyphenylglycolaldehyde  (cytosol)
   Genes: k141_1732_3162_2092

31. 3-Methoxy-4-hydroxyphenylglycolaldehyde:NAD+ oxidoreductase, EC 1.2.1.3, 1.1.1.70
   H2O + NAD + 3-Methoxy-4-hydroxyphenylglycolaldehyde <-> 2 H+ + NADH + Vanillylmandelic acid  (cytosol)
   Genes: k141_1588_1166_2461

32. L-Metanephrine:oxygen oxidoreductase (deaminating) (flavin-containing), EC 1.4.3.21, 1.4.3.4, 1.4.3.9
   H2O + O2 + L-Metanephrine -> H2O2 + Methanamine + 3-Methoxy-4-hydroxyphenylglycolaldehyde  (cytosol)
   Genes: k141_1732_3162_2092

33. 3-Hydroxykynurenamine:oxygen oxidoreductase(deaminating)(flavin-containing), EC 1.4.3.21, 1.4.3.4, 1.4.3.9
   O2 + 3-Hydroxykynurenamine -> H2O2 + NH3 + Quinoline-4,8-diol  (cytosol)
   Genes: k141_1732_3162_2092

34. 5-Hydroxykynurenamine:oxygen oxidoreductase(deaminating)(flavin-containing), EC 1.4.3.21, 1.4.3.4, 1.4.3.9
   O2 + 5-Hydroxykynurenamine -> H2O2 + NH3 + Quinoline-4,6-diol  (cytosol)
   Genes: k141_1732_3162_2092

35. Chloroacetaldehyde:NAD+ oxidoreductase, EC 1.2.1.3, 1.1.1.70
   H2O + NAD + 2-Chloroethanal <-> 2 H+ + NADH + Chloroacetic acid  (cytosol)
   Genes: k141_1588_1166_2461

36. Aldehyde:NAD+ oxidoreductase, EC 1.2.1.3, 1.1.1.70
   H2O + NAD + Perillaldehyde <-> 2 H+ + NADH + Perillic acid  (cytosol)
   Genes: k141_1588_1166_2461

37. 1-octanal dehydrogenase (NAD+), EC 1.2.1.3, 1.1.1.70
   H2O + NAD + octanal <-> 2 H+ + NADH + octanoate  (cytosol)
   Genes: k141_1588_1166_2461

38. fatty aldehyde dehydrogenase, EC 1.2.1.3, 1.1.1.70
   H2O + NAD + 1-Octanal <-> 2 H+ + NADH + octanoate  (cytosol)
   Genes: k141_1588_1166_2461

39. didemethylcitalopram:oxygen oxidoreductase(deaminating)(flavin-containing), EC 1.4.3.21, 1.4.3.4, 1.4.3.9
   H2O + O2 + Didemethylcitalopram -> H2O2 + NH3 + Citalopram aldehyde  (cytosol)
   Genes: k141_1732_3162_2092

40. Citalopram:oxygen oxidoreductase(deaminating)(flavin-containing), EC 1.4.3.21, 1.4.3.4, 1.4.3.9
   H2O + O2 + Citalopram -> H2O2 + Citalopram aldehyde + (CH3)2NH  (cytosol)
   Genes: k141_1732_3162_2092

41. Demethylcitalopram:oxygen oxidoreductase(deaminating)(flavin-containing), EC 1.4.3.21, 1.4.3.4, 1.4.3.9
   H2O + O2 + Demethylcitalopram -> H2O2 + Methanamine + Citalopram aldehyde  (cytosol)
   Genes: k141_1732_3162_2092

42. aldehyde dehydrogenase, putative / antiquitin, putative, EC 1.2.1.3, 1.1.1.70
   H2O + NADP + Acetaldehyde -> 2 H+ + NADPH + Acetate  (cytosol)
   Genes: k141_1588_1166_2461

43. 3-Butyn-1-al:NAD+ oxidoreductase, EC 1.2.1.3, 1.1.1.70
   H2O + NAD + 3-Butyn-1-al <-> 2 H+ + NADH + 3-Butynoate  (cytosol)
   Genes: k141_1588_1166_2461

Genes: k141_1588_1166_2461, k141_1732_3162_2092

Subsystem: aromatic biogenic amine degradation (bacteria)